A KEGG organism pathway
Organism: Cupriavidus sp. KK10 (Prokaryotes > Bacteria > Betaproteobacteria > Cupriavidus)
Genes are placed on KEGG's reference pathway by orthology. The organism may not use every step.

Reactions
* di-trans,poly-cis-Undecaprenyl diphosphate => di-trans,poly-cis-Undecaprenyl phosphate. di-trans,poly-cis-Undecaprenyl diphosphate + H2O <=> di-trans,poly-cis-Undecaprenyl phosphate + Orthophosphate (R05627, EC 3.6.1.27). Catalysed by undecaprenyl-diphosphatase: KB879_26510.
* UDP-N-acetyl-D-glucosamine + di-trans,poly-cis-Undecaprenyl phosphate => N-Acetyl-alpha-D-glucosaminyl-diphospho-ditrans,octacis-undecaprenol. UDP-N-acetyl-D-glucosamine + di-trans,poly-cis-Undecaprenyl phosphate <=> N-Acetyl-alpha-D-glucosaminyl-diphospho-ditrans,octacis-undecaprenol + UMP (R12859, EC 2.7.8.33). Catalysed by UDP-GlcNAc:undecaprenyl-phosphate/decaprenyl-phosphate GlcNAc-1-phosphate transferase: KB879_26610.

Name of this pathway: Teichoic acid biosynthesis - Cupriavidus sp. KK10
KEGG pathway cuk00552
Class: Metabolism > Glycan biosynthesis and metabolism
